A KEGG organism pathway
Organism: Chlamydia pecorum E58 (Prokaryotes > Bacteria > Chlamydiota > Chlamydia)
Derived from the reference map by orthology, which does not show that the pathway is active here.

## Reactions
  L-Glutamine => D-Glucosamine 6-phosphate. L-Glutamine + D-Fructose 6-phosphate <=> L-Glutamate + D-Glucosamine 6-phosphate (R00768, EC 2.6.1.16). Catalysed by glutamine---fructose-6-phosphate transaminase (isomerizing): glmS (G5S_0066).
  L-Aspartate <=> Oxaloacetate. L-Aspartate + 2-Oxoglutarate <=> Oxaloacetate + L-Glutamate (R00355, EC 2.6.1.1). Catalysed by aspartate aminotransferase: G5S_0303.

Name of this pathway: Alanine, aspartate and glutamate metabolism - Chlamydia pecorum E58
KEGG pathway cpm00250
Class: Metabolism > Amino acid metabolism
